Lactobacillus lindneri DSM 20690 = JCM 11027 strain DSM 20690 (Tjmoutinho/Lactobacillus): genome-scale metabolic model of Fructilactobacillus lindneri DSM 20690 = JCM 11027
File 1122148.7.xml in the GitHub repository Tjmoutinho/Lactobacillus.

The model has 895 reactions, 1002 metabolites and 390 genes. Metabolites by compartment: cytosol 921, extracellular 81.
The model file names no subsystems; reactions are grouped by the subsystem or pathway that their identifiers have in BiGG, VMH, KEGG or MetaCyc, so a group may be only a fragment of its pathway.

Subsystems (reactions, genes):
- Reactions with no subsystem: 241, 175
- Transport: 85, 37
- Exchange and demand reactions: 82, 0
- Purine metabolism: 41, 35
- Pyrimidine metabolism: 39, 35
- Porphyrin and chlorophyll metabolism: 25, 3
- Fatty acid biosynthesis: 18, 4
- Glycolysis / Gluconeogenesis: 17, 22
- Pentose phosphate pathway: 14, 16
- Fatty acid elongation: 13, 2
- Ubiquinone and other terpenoid-quinone biosynthesis: 13, 10
- Pantothenate and CoA biosynthesis: 11, 9
- Alanine, aspartate and glutamate metabolism: 11, 11
- Arginine and proline metabolism: 11, 8
- One carbon pool by folate: 10, 6
- Phenylalanine, tyrosine and tryptophan biosynthesis: 10, 9
- Glycine, serine and threonine metabolism: 10, 11
- Terpenoid backbone biosynthesis: 9, 9
- Pentose and glucuronate interconversions: 8, 8
- Pyruvate metabolism: 8, 11
- Amino sugar and nucleotide sugar metabolism: 8, 7
- Nicotinate and nicotinamide metabolism: 8, 7
- Peptidoglycan biosynthesis: 7, 4
- Propanoate metabolism: 7, 7
- Lysine biosynthesis: 7, 4
- Naphthalene degradation: 7, 4
- Galactose metabolism: 6, 4
- Primary bile acid biosynthesis: 6, 3
- Cysteine and methionine metabolism: 6, 6
- Glycerophospholipid metabolism: 6, 4
- Thiamine metabolism: 6, 6
- Anthocyanin biosynthesis: 6, 1
- Folate biosynthesis: 5, 3
- Valine, leucine and isoleucine degradation: 5, 3
- Glutathione metabolism: 4, 3
- Riboflavin metabolism: 4, 2
- Atrazine degradation: 4, 2
- Geraniol degradation: 4, 2
- Retinol metabolism: 4, 4
- alpha-Linolenic acid metabolism: 3, 1
- Citrate cycle (TCA cycle): 3, 4
- Fatty Acid Degradation: 3, 5
- Starch and sucrose metabolism: 3, 4
- Butanoate metabolism: 3, 2
- Drug metabolism - cytochrome P450: 3, 3
- Histidine metabolism: 3, 3
- Fructose and mannose metabolism: 3, 4
- Glyoxylate and dicarboxylate metabolism: 3, 5
- Tryptophan metabolism: 3, 2
- Glycerolipid metabolism: 3, 6
- D-Glutamine and D-glutamate metabolism: 3, 3
- Benzoate degradation: 2, 3
- Limonene and pinene degradation: 2, 1
- Methane metabolism: 2, 3
- Vitamin B6 metabolism: 2, 1
- Taurine and hypotaurine metabolism: 2, 2
- Phenylalanine metabolism: 2, 2
- Steroid biosynthesis: 2, 1
- Ether lipid metabolism: 2, 1
- Polycyclic aromatic hydrocarbon degradation: 2, 1
- Lysine degradation: 2, 1
- Chloroalkane and chloroalkene degradation: 2, 3
- Streptomycin biosynthesis: 2, 3
- D-Alanine metabolism: 2, 2
- Carotenoid biosynthesis: 2, 2
- Drug metabolism - other enzymes: 2, 2
- Tyrosine metabolism: 2, 4
- superpathway of chorismate metabolism: 2, 0
- (aminomethyl)phosphonate degradation: 1, 1
- Phosphonate and phosphinate metabolism: 1, 1
- Sphingolipid metabolism: 1, 1
- fructan biosynthesis: 1, 1
- citrate lyase activation: 1, 1
- Clavulanic acid biosynthesis: 1, 2
- acetyl-CoA fermentation to butanoate II: 1, 1
- Synthesis and degradation of ketone bodies: 1, 2
- succinoglycan biosynthesis: 1, 1
- Flavone and flavonol biosynthesis: 1, 1
- rubber biosynthesis: 1, 1
- beta-Alanine metabolism: 1, 1
- Nitrogen metabolism: 1, 1
- sophoraflavanone G biosynthesis: 1, 1
- heterolactic fermentation: 1, 1
- ATP biosynthesis: 1, 4
- Carbon fixation in photosynthetic organisms: 1, 1
- Lipopolysaccharide biosynthesis: 1, 1
- superpathway of methylglyoxal degradation: 1, 5
- aerobic respiration I (cytochrome c): 1, 1
- Toluene degradation: 1, 1
- Cyanoamino acid metabolism: 1, 1
- ophiobolin F biosynthesis: 1, 1
- Metabolism of xenobiotics by cytochrome P450: 1, 3
- Ascorbate and aldarate metabolism: 1, 1
- Glycosphingolipid biosynthesis - ganglio series: 1, 1
- L-methionine salvage from L-homocysteine: 1, 1
- L-lysine biosynthesis V: 1, 1
- Sesquiterpenoid and triterpenoid biosynthesis: 1, 1
- superpathway of cytosolic glycolysis (plants), pyruvate dehydrogenase and TCA cycle: 1, 1
- C5-Branched dibasic acid metabolism: 1, 1
- sedoheptulose bisphosphate bypass: 1, 2
- pyruvate fermentation to ethanol II: 1, 1
- pentose phosphate pathway (oxidative branch) I: 1, 1
- superpathway of pentose and pentitol degradation: 1, 1
- L-leucine degradation I: 1, 0
- enterobacterial common antigen biosynthesis: 1, 0
- L-isoleucine degradation I: 1, 0
- poly(ribitol phosphate) wall teichoic acid biosynthesis I (B. subtilis): 1, 0

Biomass reaction GramPositiveBiomass auto biomass: 41.2914 ATP + 0.00793966 NAD + 0.00793966 NADP + 0.00793966 CoA + 0.00793966 FAD + 0.00793966 Pyridoxal phosphate + 0.00793966 S-Adenosyl-L-methionine + 0.261005 L-Glutamate + 0.00793966 Heme + 0.00793966 Mn2+ + 0.409331 Glycine + 0.00793966 Zn2+ + 0.267561 L-Alanine + 0.0424026 GTP + 0.323695 L-Lysine + 0.148326 L-Aspartate + 0.00793966 GSH + 0.00793966 Sulfate + 0.193398 L-Arginine + 0.0261242 CTP + 0.261005 L-Glutamine + 0.216753 L-Serine + 0.00793966 TPP + 0.00793966 Cu2+ + 0.113498 L-Methionine + 0.0282247 UTP + 0.00793966 Ca2+ + 0.0544956 L-Tryptophan + 0.176189 L-Phenylalanine + 41.257 H+ + 0.11104 L-Tyrosine + 0.056954 L-Cysteine + 0.00793966 Tetrahydrofolate + 0.00793966 Cl- + 0.34746 L-Leucine + 0.017734 dATP + 0.00793966 Putrescine + 0.0819482 L-Histidine + 0.161028 L-Proline + 0.148326 L-Asparagine + 0.00793966 Co2+ + 0.307716 L-Valine + 0.186842 L-Threonine + 0.00793966 Calomide + 0.00793966 10-Formyltetrahydrofolate + 0.00793966 K+ + 0.00793966 Riboflavin + 0.00914384 dGTP + 0.00793966 Mg + 0.00793966 Spermidine + 0.270429 L-Isoleucine + 0.00793966 5-Methyltetrahydrofolate + 0.00914384 dCTP + 0.017734 TTP + 0.00793966 Siroheme + 0.00180606 Bactoprenyl diphosphate + 0.00793966 Fe2+ + 0.00793966 fe3 + 0.00180606 tcam + 0.00793966 ACP + 0.00793966 2-Demethylmenaquinone 8 + 0.00793966 Menaquinone 8 + 0.00858713 phosphatidylethanolamine dioctadecanoyl + 0.00858713 Phosphatidylglycerol dioctadecanoyl + 0.00793966 Ubiquinone-8 + 0.00180606 Peptidoglycan polymer (n subunits) + 0.00180606 glycerol teichoic acid (n=45), linked, unsubstituted + 0.00180606 glycerol teichoic acid (n=45), linked, D-ala substituted + 0.00180606 glycerol teichoic acid (n=45), linked, glucose substituted + 0.00858713 Diisoheptadecanoylphosphatidylethanolamine + 0.00858713 Dianteisoheptadecanoylphosphatidylethanolamine + 0.00858713 Diisoheptadecanoylphosphatidylglycerol + 0.00858713 Dianteisoheptadecanoylphosphatidylglycerol + 0.00180606 Stearoyllipoteichoic acid (n=24), linked, unsubstituted + 0.00180606 Isoheptadecanoyllipoteichoic acid (n=24), linked, unsubstituted + 0.00180606 Anteisoheptadecanoyllipoteichoic acid (n=24), linked, unsubstituted + 0.00180606 Stearoyllipoteichoic acid (n=24), linked, glucose substituted + 0.00180606 Isoheptadecanoyllipoteichoic acid (n=24), linked, glucose substituted + 0.00180606 Anteisoheptadecanoyllipoteichoic acid (n=24), linked, glucose substituted + 0.00180606 Stearoyllipoteichoic acid (n=24), linked, N-acetyl-D-glucosamine + 0.00180606 Isoheptadecanoyllipoteichoic acid (n=24), linked, N-acetyl-D-glucosamine + 0.00180606 Anteisoheptadecanoyllipoteichoic acid (n=24), linked, N-acetyl-D-glucosamine + 0.00180606 Stearoyllipoteichoic acid (n=24), linked, D-alanine substituted + 0.00180606 Isoheptadecanoyllipoteichoic acid (n=24), linked, D-alanine substituted + 0.00180606 Anteisoheptadecanoyllipoteichoic acid (n=24), linked, D-alanine substituted + 0.00858713 Stearoylcardiolipin (B. subtilis) + 0.00858713 Isoheptadecanoylcardiolipin (B. subtilis) + 0.00858713 Anteisoheptadecanoylcardiolipin (B. subtilis) + Protein biosynthesis + DNA replication + RNA transcription => 45.354 H2O + 41.257 ADP + 41.2491 Phosphate + 0.184902 PPi + 0.00793966 Dimethylbenzimidazole + 0.00793966 Cobinamide + Biomass + 0.00793966 apo-ACP + 0.00722423 Peptidoglycan polymer (n-1 subunits)